Amino sugar and nucleotide sugar metabolism in Peptostreptococcaceae bacterium oral taxon 113
Subsystem of 1321783.0 (lanl/friendlyNets), a genome-scale metabolic model of Peptostreptococcaceae bacterium oral taxon 113. It holds 11 reactions and 8 genes.
The model file names no subsystems; reactions are grouped by the subsystem or pathway that their identifiers have in BiGG, VMH, KEGG or MetaCyc, so a group may be only a fragment of its pathway.

reaction | equation | compartment | EC | gene rule | PMID
UDP-N-acetylmuramate:NADP+ oxidoreductase | NADP + UDP-MurNAc ⇌ UDP-N-acetylglucosamine enolpyruvate + NADPH + H+ | cytosol | 1.1.1.158, 1.3.1.98 | ERJ80681.1 | -
Acetyl-CoA:D-glucosamine-1-phosphate N-acetyltransferase | D-Glucosamine1-phosphate + Acetyl-CoA → N-Acetyl-D-glucosamine1-phosphate + CoA + H+ | cytosol | 2.3.1.157 | ERJ80191.1 and ERJ80191.1 | -
UTP:N-acetyl-alpha-D-glucosamine-1-phosphate uridylyltransferase | UTP + N-Acetyl-D-glucosamine1-phosphate → PPi + UDP-N-acetylglucosamine | cytosol | 2.7.7.23 | ERJ80191.1 and ERJ80191.1 | -
UDP-N-acetyl-D-glucosamine 2-epimerase | H2O + UDP-N-acetylglucosamine → N-Acetyl-D-mannosamine + UDP | cytosol | 3.2.1.183, 5.1.3.14 | ERJ81409.1 | -
UDP-N-acetyl-D-glucosamine 2-epimerase | UDP-N-acetylglucosamine ⇌ UDP-N-acetyl-D-mannosamine | cytosol | 5.1.3.14 | ERJ81409.1 | -
UDP-N-acetyl-D-mannosamine:NAD+ 1-oxidoreductase | UDP-N-acetyl-D-mannosamine + H2O + 2 NAD ⇌ UDP-N-acetyl-D-mannosaminouronate + 2 NADH + 3 H+ | cytosol | 1.1.1.-, 1.1.1.336 | ERJ81408.1 | -
Phosphoenolpyruvate:UDP-N-acetyl-D-glucosamine 1-carboxyvinyl-transferase | UDP-N-acetylglucosamine + Phosphoenolpyruvate → Phosphate + UDP-N-acetylglucosamine enolpyruvate | cytosol | 2.5.1.7 | ERJ79785.1 | -
UDP-N-acetyl-D-glucosamine:NAD+ 6-oxidoreductase | H2O + 2 NAD + UDP-N-acetylglucosamine ⇌ UDP-N-acetyl-D-glucosaminouronate + 2 NADH + 3 H+ | cytosol | 1.1.1.136 | ERJ81312.1 | -
UDP-N-acetyl-D-glucosamine 4-epimerase | UDP-N-acetylglucosamine → UDP-N-acetyl-D-galactosamine | cytosol | 5.1.3.2, 5.1.3.7 | - | -
D-Glucosamine 1-phosphate 1,6-phosphomutase | D-Glucosamine1-phosphate ⇌ D-Glucosamine phosphate | cytosol | 5.4.2.10 | ERJ79772.1 | -
D-glucosamine-6-phosphate aminohydrolase (ketol isomerizing) | D-Glucosamine phosphate + H2O → NH3 + D-fructose-6-phosphate | cytosol | 3.5.99.6 | ERJ84210.1 | -

Genes: ERJ81409.1, ERJ81408.1, ERJ84210.1, ERJ80681.1, ERJ79785.1, ERJ81312.1, ERJ80191.1, ERJ79772.1